AGORA 1.03 Flavonifractor plautii ATCC 29863: Glutathione metabolism
Organism: Flavonifractor plautii ATCC 29863
3 reactions and 8 genes.

reaction | equation | compartment | EC | gene rule | PMID
AMPTASECG: Alanyl Aminopeptidase (Cys-Gly) | L-cysteinylglycine + H2O -> L-cysteine + Glycine | cytosol | 3.4.11.1, 3.4.11.2, 3.4.11.23 | g.26645.CDS.3544 or (g.26645.CDS.2041 or g.26645.CDS.3437 or g.26645.CDS.529) or g.26645.CDS.3439 or g.26645.CDS.906 | -
OPAHir: 5-Oxoproline Amidohydrolase (ATP-Hydrolysing) (Ir) | 5-oxoprolinate + ATP + 2 H2O -> ADP + L-glutamate(1-) + H+ + phosphate | cytosol | - | g.26645.CDS.952 or g.26645.CDS.3341 | -
GGTA: Gamma-glutamyltransferase | L-cysteinylglycine + L-glutamate(1-) -> Reduced glutathione + H2O | cytosol | - | unknown gene | -